6-hydroxymethyl-dihydropterin diphosphate biosynthesis IV (Plasmodium) in an organism or community that the file does not name
Subsystem of B_producta (DriesClose/Validation-PaRMMoSaHN), a genome-scale metabolic model of an organism or community that the file does not name. It holds 7 reactions and 2 genes.

1. GTP 7,8-8,9-dihydrolase (rxn00299_c0), EC 3.5.4.16
   H2O + GTP -> 2 H+ + Formate + 7,8-Dihydroneopterin 3'-triphosphate  (cytosol)
   Genes: OCPOBL_25705

2. formamidopyrimidine nucleoside triphosphate amidohydrolase (rxn03419_c0), EC 3.5.4.16
   H2O + Formamidopyrimidine nucleoside triphosphate <-> H+ + Formate + 2,5-Diaminopyrimidine nucleoside triphosphate  (cytosol)
   Genes: OCPOBL_25705

3. 2,5-Diaminopyrimidine nucleoside triphosphate mutase (rxn03421_c0), EC 3.5.4.16
   2,5-Diaminopyrimidine nucleoside triphosphate <-> 2,5-Diamino-6-(5'-triphosphoryl-3',4'-trihydroxy-2'-oxopentyl)- amino-4-oxopyrimidine  (cytosol)
   Genes: OCPOBL_25705

4. 2-Amino-4-hydroxy-6-(erythro-1,2,3-trihydroxypropyl) dihydropteridine triphosphate hydrolase (rxn03174_c0), EC 3.5.4.16
   2,5-Diamino-6-(5'-triphosphoryl-3',4'-trihydroxy-2'-oxopentyl)- amino-4-oxopyrimidine -> H2O + 7,8-Dihydroneopterin 3'-triphosphate  (cytosol)
   Genes: OCPOBL_25705

5. GTP 8,9-hydrolase (rxn00302_c0), EC 3.5.4.16
   H2O + GTP -> H+ + Formamidopyrimidine nucleoside triphosphate  (cytosol)
   Genes: OCPOBL_25705

6. ATP:2-amino-4-hydroxy-6-hydroxymethyl-7,8-dihydropteridine 6'-pyrophosphotransferase (rxn02503_c0), EC 2.7.6.3
   ATP + 6-hydroxymethyl dihydropterin -> H+ + AMP + 2-Amino-4-hydroxy-6-hydroxymethyl-7-8-dihydropteridinediphosphate  (cytosol)
   Genes: OCPOBL_25720

7. 2-amino-4-hydroxy-6-hydroxymethyldihydropteridine diphosphokinase (rxn45543_c0), EC 2.7.6.3
   ATP + 2-amino-6-[1-hydroxyethyl]-7-methyl-7,8-dihydropterin -> 2 H+ + AMP + [1-(2-amino-7-methyl-4-oxo-7,8-dihydro-3H-pteridin-6-yl)]ethyl diphosphate  (cytosol)
   Genes: OCPOBL_25720